Tyrosine, Tryptophan, and Phenylalanine Metabolism in Citrobacter freundii CFNIH1
Subsystem of EMBL GEMs Citrobacter freundii CFNIH1, a genome-scale metabolic model of Citrobacter freundii CFNIH1. It holds 24 reactions and 27 genes.
The model file names no subsystems; reactions are grouped by the subsystem or pathway that their identifiers have in BiGG, VMH, KEGG or MetaCyc, so a group may be only a fragment of its pathway.

reaction | equation | compartment | EC | gene rule | PMID
3-deoxy-D-arabino-heptulosonate 7-phosphate synthetase | D-Erythrose 4-phosphate + H2O + Phosphoenolpyruvate => 2-Dehydro-3-deoxy-D-arabino-heptonate 7-phosphate + Phosphate | cytosol | 2.5.1.54 | WP_038638968.1 or WP_038640209.1 or WP_038642747.1 | -
3-dehydroquinate synthase | 2-Dehydro-3-deoxy-D-arabino-heptonate 7-phosphate => 3-Dehydroquinate + Phosphate | cytosol | 4.2.3.4 | WP_038634848.1 | -
3-dehydroquinate dehydratase, irreversible | 3-Dehydroquinate => 3-Dehydroshikimate + H2O | cytosol | 4.2.1.10 | WP_038640234.1 | -
Shikimate dehydrogenase | 3-Dehydroshikimate + H+ + Nicotinamide adenine dinucleotide phosphate - reduced <=> Nicotinamide adenine dinucleotide phosphate + Shikimate | cytosol | 1.1.1.282 | WP_038634627.1 or WP_038640236.1 | -
Shikimate kinase | ATP + Shikimate => ADP + H+ + Shikimate 5-phosphate | cytosol | 2.7.1.71 | aroK [WP_003023552_1] or WP_038638123.1 | -
3-phosphoshikimate 1-carboxyvinyltransferase | Phosphoenolpyruvate + Shikimate 5-phosphate <=> 5-O-(1-Carboxyvinyl)-3-phosphoshikimate + Phosphate | cytosol | 2.5.1.19 | WP_038639307.1 | -
Chorismate synthase | 5-O-(1-Carboxyvinyl)-3-phosphoshikimate => Chorismate + Phosphate | cytosol | 4.2.3.5 | WP_038642369.1 | -
Anthranilate synthase | Chorismate + L-Glutamine => Anthranilate + L-Glutamate + H+ + Pyruvate | cytosol | 4.1.3.27 | WP_038640978.1 and WP_038640980.1 | -
Anthranilate phosphoribosyltransferase | Anthranilate + 5-Phospho-alpha-D-ribose 1-diphosphate => Diphosphate + N-(5-Phospho-D-ribosyl)anthranilate | cytosol | 2.4.2.18 | WP_038639100.1 or WP_038640980.1 | -
Phosphoribosylanthranilate isomerase (irreversible) | N-(5-Phospho-D-ribosyl)anthranilate => 1-(2-Carboxyphenylamino)-1-deoxy-D-ribulose 5-phosphate | cytosol | 5.3.1.24 | WP_038643199.1 | -
Indole-3-glycerol-phosphate synthase | 1-(2-Carboxyphenylamino)-1-deoxy-D-ribulose 5-phosphate + H+ => C'-(3-Indolyl)-glycerol 3-phosphate + CO2 + H2O | cytosol | 4.1.1.48 | WP_038643199.1 | -
Tryptophan synthase (indoleglycerol phosphate) | C'-(3-Indolyl)-glycerol 3-phosphate + L-Serine => Glyceraldehyde 3-phosphate + H2O + L-Tryptophan | cytosol | 4.2.1.20 | WP_038640982.1 and WP_038640984.1 | -
Tryptophanase (L-tryptophan) | H2O + L-Tryptophan <=> Indole + Ammonium + Pyruvate | cytosol | 4.1.99.1 | WP_038636869.1 | -
Tryptophan synthase (indole) | Indole + L-Serine => H2O + L-Tryptophan | cytosol | 4.2.1.20 | WP_038640982.1 and WP_038640984.1 | -
Tryptophan synthase (indoleglycerol phosphate) | C'-(3-Indolyl)-glycerol 3-phosphate => Glyceraldehyde 3-phosphate + Indole | cytosol | 4.2.1.20 | WP_038640982.1 and WP_038640984.1 | -
Phenylalanine transaminase | 2-Oxoglutarate + L-Phenylalanine <=> L-Glutamate + Phenylpyruvate | cytosol | 2.6.1.9 | WP_003829030.1 or WP_038636267.1 or WP_038638647.1 or WP_038639354.1 or WP_038640734.1 | -
Tyrosine transaminase | 2-Oxoglutarate + L-Tyrosine <=> 3-(4-Hydroxyphenyl)pyruvate + L-Glutamate | cytosol | 2.6.1.1, 2.6.1.5, 2.6.1.57 | WP_038636267.1 or WP_038638647.1 or WP_038639354.1 or WP_038640734.1 | -
Indolepyruvate ferredoxin oxidoreductase (phenylpyvurate) | Coenzyme A + Phenylpyruvate + Ferredoxin (oxidized form 4:2) <=> CO2 + H+ + Phenylacetyl-CoA + Ferredoxin (reduced form 4:2) | cytosol | - | - | -
Chorismate mutase | Chorismate => Prephenate | cytosol | 5.4.99.5 | WP_038642743.1 or WP_038642745.1 | -
Prephenate dehydrogenase | Nicotinamide adenine dinucleotide + Prephenate => 3-(4-Hydroxyphenyl)pyruvate + CO2 + Nicotinamide adenine dinucleotide - reduced | cytosol | 1.3.1.12 | WP_038642745.1 | -
Prephenate dehydratase | H+ + Prephenate => CO2 + H2O + Phenylpyruvate | cytosol | 4.2.1.91 | WP_038642743.1 | -
Quinate dehydrogenase | Nicotinamide adenine dinucleotide + Quinate <=> 3-Dehydroquinate + 2 H+ + Nicotinamide adenine dinucleotide - reduced | cytosol | 1.1.1.282 | WP_038640236.1 | -
Indole 3 pyruvate decarboxylase | H+ + Indolepyruvate <=> CO2 + Indole 3 acetaldehyde | cytosol | 4.1.1.74 | WP_038642439.1 | -
Phospho-L-tyrosine phosphatase (periplasmic) | H2O + Phosphotyrosine => Phosphate + L-Tyrosine | periplasm | - | WP_038636269.1 | -

Genes: WP_038639100.1, WP_038640980.1, WP_038640978.1, WP_038642743.1, WP_038642745.1, WP_038642369.1, WP_038638968.1, WP_038640209.1, WP_038642747.1, WP_038634848.1, WP_038640234.1, WP_038643199.1, WP_038642439.1, WP_003829030.1, WP_038636267.1, WP_038638647.1, WP_038639354.1, WP_038640734.1, WP_038639307.1, WP_038640236.1, WP_038634627.1, aroK, WP_038638123.1, WP_038636869.1, WP_038640982.1, WP_038640984.1, WP_038636269.1